One subsystem of Model Exported from COBRA Toolbox (emilpaulitz/PCM), a genome-scale metabolic model of an organism or community that the file does not name: 15 reactions and 11 genes.

- Selenate [cytosol] ⇌ Selenate [chloroplast]. Diffusion of selenate (analogously to SO4), no gene assigned.
- Adenosine 5-triphosphate + H+, proton + Selenate → Diphosphate, Pyrophosphate + Adenylyl selenate in the chloroplast. ATP:selenate adenylyltransferase (EC 2.7.7.4), encoded by At4g14680 or At5g43780 or At3g22890 or At1g19920. Imported from aragem model, gpr from Uniprot
- 3 NADPH + 5 H+, proton + Selenite → 3 H2O, water + 3 NADP+ + Hydrogen selenide in the chloroplast. hydrogen selenide:NADP+ oxidoreductase (EC 1.8.1.9), encoded by ATJea_2G40620.
- 3 H2O, water + 6 Oxidized ferredoxin + Hydrogen selenide ⇌ 8 H+, proton + 6 Reduced ferredoxin + Selenite in the chloroplast. Hydrogen-sulfide:ferredoxin oxidoreductase (EC 1.8.7.1), encoded by ATJea_5G13480.
- NADH + H+, proton + L-Selenocysteine ⇌ NAD+ + L-Alanine + Hydrogen selenide in the chloroplast. L-selenocysteine selenide-lyase (L-alanine-forming) (EC 4.4.1.16), encoded by ATJea_1G17330.
- O-Acetyl-L-serine + Hydrogen selenide → Acetate + H+, proton + L-Selenocysteine in the chloroplast. O3-Acetyl-L-serine acetate-lyase (adding hydrogen sulfide) (EC 2.5.1.47), encoded by ATJea_2G42750.
- S-Adenosylmethionine + L-Selenocysteine ⇌ Adenosylhomocysteine + H+, proton + Se-Methyl-L-selenocysteine in the chloroplast. S-adenosyl-L-methionine:thiol S-methyltransferase (EC 2.1.1.9), encoded by Q4VNK0.
- S-Adenosylmethionine + Methaneselenol ⇌ Adenosylhomocysteine + H+, proton + Dimethyl selenide in the chloroplast. S-adenosyl-L-methionine:methaneselenol Se-methyltransferase (EC 2.1.1.-), no gene assigned.
- H2O, water + Se-Methyl-L-selenocysteine → Ammonia + Pyruvate + Methaneselenol in the chloroplast. Se-methyl-L-selenocysteine methaneselenol-lyase (deaminating; pyruvate-forming) (EC 4.4.1.1, 4.4.1.13), encoded by At3g57050.
- O-Phosphohomoserine + L-Selenocysteine → Orthophosphate + L-Selenocystathionine in the chloroplast. plant cystathionine gamma-synthase (EC 2.5.1.48), encoded by At3g01120.
- H2O, water + L-Selenocystathionine → Ammonia + Pyruvate + Selenohomocysteine in the chloroplast. selenocystathionine L-homocysteine-lyase (deaminating) (EC 4.4.1.13), encoded by At3g57050.
- Selenohomocysteine [chloroplast] → Selenohomocysteine [cytosol]. Transport of Selenohomocysteine, no gene assigned.
Boundary reactions, cytosol, both ways: Selenate.
Boundary reactions, cytosol, leaves the system: Selenohomocysteine.
Boundary reactions, chloroplast, leaves the system: Dimethyl selenide.

Genes: ATJea_2G40620, ATJea_5G13480, ATJea_2G42750, ATJea_1G17330, At4g14680, At5g43780, At3g22890, At1g19920, At3g57050, At3g01120, Q4VNK0

Subsystem: Selenocompound metabolism